One subsystem of LPL_RA6 (Devlin-Moyer/macaw), a genome-scale metabolic model of Lactiplantibacillus plantarum WCFS1: 6 reactions and 17 genes.

1. Formaldehyde:NAD+ oxidoreductase, EC 1.2.1.46
   H2O + NAD+ + Formaldehyde <=> NADH + Formate + H+  (system)
   Genes: lp_1665 or lp_2873

2. trans-3-Chloro-2-propene-1-ol:NAD+ oxidoreductase, EC 1.1.1.1
   NAD+ + trans-3-Chloro-2-propene-1-ol <=> NADH + H+ + trans-3-Chloroallyl aldehyde  (system)
   Genes: lp_0082 or lp_1939 or lp_0111 or lp_2677 or lp_2346 or lp_1521 or lp_3145 or lp_3069 or lp_3614 or lp_0190 or lp_1660 or lp_3051 or lp_3662 or lp_0329

3. rxn03552, EC 1.2.1.3
   H2O + trans-3-Chloroallyl aldehyde <=> 2 H+ + trans-3-Chloroacrylic acid  (system)
   Genes: lp_0047

4. cis-3-chloro-2-propene-1-ol:NAD+ oxidoreductase, EC 1.1.1.1
   NAD+ + cis-3-Chloro-2-propene-1-ol <=> NADH + H+ + cis-3-Chloroallyl aldehyde  (system)
   Genes: lp_0082 or lp_1939 or lp_0111 or lp_2677 or lp_2346 or lp_1521 or lp_3145 or lp_3069 or lp_3614 or lp_0190 or lp_1660 or lp_3051 or lp_3662 or lp_0329

5. rxn06890, EC 1.2.1.3
   H2O + cis-3-Chloroallyl aldehyde <=> 2 H+ + cis-3-Chloroacrylic acid  (system)
   Genes: lp_0047

6. Chloroacetaldehyde:NAD+ oxidoreductase, EC 1.2.1.3
   H2O + NAD+ + Chloroacetaldehyde <=> NADH + H+ + Chloroacetic acid  (system)
   Genes: lp_0047

Subsystem: Chloroalkane and chloroalkene degradation